Cardiolipin Biosynthesis CL(10:0/19:0/22:0/25:0) (SMP0600764)

Organism: Rattus norvegicus
Category: Metabolite Pathway / Metabolic
Propagated by homology from SMP0178903

Description
Cardiolipin (CL) is an important component of the inner mitochondrial membrane where it constitutes about 20% of the total lipid composition. It is essential for the optimal function of numerous enzymes that are involved in mitochondrial energy metabolism (Wikipedia). Cardiolipin biosynthesis occurs mainly in the mitochondria, but there also exists an alternative synthesis route for CDP-diacylglycerol that takes place in the endoplasmic reticulum. This second route may supplement this pathway. All membrane-localized enzymes are coloured dark green in the image. First, dihydroxyacetone phosphate (or glycerone phosphate) from glycolysis is used by the cytosolic enzyme glycerol-3-phosphate dehydrogenase [NAD(+)] to synthesize sn-glycerol 3-phosphate. Second, the mitochondrial outer membrane enzyme glycerol-3-phosphate acyltransferase esterifies an acyl-group to the sn-1 position of sn-glycerol 3-phosphate to form 1-acyl-sn-glycerol 3-phosphate (lysophosphatidic acid or LPA). Third, the enzyme 1-acyl-sn-glycerol-3-phosphate acyltransferase converts LPA into phosphatidic acid (PA or 1,2-diacyl-sn-glycerol 3-phosphate) by esterifying an acyl-group to the sn-2 position of the glycerol backbone. PA is then transferred to the inner mitochondrial membrane to continue cardiolipin synthesis. Fourth, magnesium-dependent phosphatidate cytidylyltransferase catalyzes the conversion of PA into CDP-diacylglycerol. Fifth, CDP-diacylglycerol--glycerol-3-phosphate 3-phosphatidyltransferase synthesizes phosphatidylglycerophosphate (PGP). Sixth, phosphatidylglycerophosphatase and protein-tyrosine phosphatase dephosphorylates PGP to form phosphatidylglycerol (PG). Last, cardiolipin synthase catalyzes the synthesis of cardiolipin by transferring a phosphatidyl group from a second CDP-diacylglycerol to PG. It requires a divalent metal cation cofactor.

References
PMID 15057822, PMID 22673903, PMID 15489334, PMID 15632090